One subsystem of 2807625.3 (emmamglass/PATHGENN), a genome-scale metabolic model of Staphylococcus sp. SM3655: 16 reactions and 20 genes.
The model file names no subsystems; reactions are grouped by the subsystem or pathway that their identifiers have in BiGG, VMH, KEGG or MetaCyc, so a group may be only a fragment of its pathway.
The model names genes by KEGG entries, such as tbd:Tbd_1474. These are probably homologs, not this organism's own genes.

1. Phosphatidylcholine phosphatidohydrolase, EC 3.1.4.4
   Lecithin + H2O ⇌ Choline + H+ + 1,2-diacyl-sn-glycerol 3-phosphate  (cytosol)
   Genes: tbd:Tbd_1474

2. Phosphatidylethanolamine phosphatidohydrolase, EC 3.1.4.4
   Phosphatidylethanolamine + H2O ⇌ 1,2-diacyl-sn-glycerol 3-phosphate + H+ + Aminoethanol  (cytosol)
   Genes: tbd:Tbd_1474

3. CTP:phosphatidate cytidyltransferase, EC 2.7.7.41
   CTP + 1,2-diacyl-sn-glycerol 3-phosphate ⇌ CDP-diacylglycerol + PPi  (cytosol)
   Genes: sau:SA1104

4. CDPdiacylglycerol:sn-glycerol-3-phosphate 3-phosphatidyltransferase, EC 2.7.8.5
   Glycerol-3-phosphate + CDP-diacylglycerol ⇌ CMP + H+ + Phosphatidylglycerophosphate  (cytosol)
   Genes: sau:SA1126

5. Phosphatidylglycerophosphate phosphohydrolase, EC 3.1.3.27
   Phosphatidylglycerophosphate + H2O ⇌ Phosphate + Phosphatidylglycerol  (cytosol)
   Genes: pit:PIN17_A0288

6. cardiolipin synthase, EC 2.7.8.-
   2 Phosphatidylglycerol ⇌ Glycerol + Cardiolipin  (cytosol)
   Genes: sau:SA1891 or saun:SAKOR_01253

7. Phosphatidylglycerol cholinephosphohydrolase, EC 3.1.4.3
   Phosphatidylglycerol + H2O ⇌ H+ + Glycerol-3-phosphate + 1,2-Diacyl-sn-glycerol  (cytosol)
   Genes: suf:SARLGA251_18220 or sam:MW1940

8. Geranylgeranyl Diphosphate:Sn-Glyceryl Phosphate Geranylgeranyltransferase, EC 2.5.1.41
   Glycerol-3-phosphate + Geranylgeranyl diphosphate → sn-3-O-(Geranylgeranyl)glycerol 1-phosphate + PPi + H+  (cytosol)
   Genes: mez:Mtc_2486

9. CTP:sn-glycerol-3-phosphate cytidylyltransferase, EC 2.7.7.39
   CTP + Glycerol-3-phosphate ⇌ CDPglycerol + PPi  (cytosol)
   Genes: sau:SA0597

10. RXN-6841, EC 1.1.5.3, 1.1.99.5
   FAD + Glycerol-3-phosphate ⇌ Glycerone-phosphate + FADH2  (cytosol)
   Genes: sau:SA1142

11. 1.1.1.8-RXN, EC 1.1.1.94
   NAD + Glycerol-3-phosphate ⇌ NADH + H+ + Glycerone-phosphate  (cytosol)
   Genes: sux:SAEMRSA15_13340

12. Glycerol-3-Phosphate Dehydrogenase (Nad(P)+)-(Nadp), EC 1.1.1.94
   NADP + Glycerol-3-phosphate ⇌ NADPH + H+ + Glycerone-phosphate  (cytosol)
   Genes: sux:SAEMRSA15_13340

13. Phosphatidylethanolamine Ethanolaminephosphohydrolase, EC 3.1.4.3
   H2O + Phosphatidylethanolamine ⇌ Phosphoethanolamine + H+ + 1,2-Diacyl-sn-glycerol  (cytosol)
   Genes: suf:SARLGA251_18220 or sam:MW1940

14. Phsophatidyl-L-serine carboxy-lyase, EC 4.1.1.65
   ps_BS + H+ ⇌ CO2 + Phosphatidylethanolamine  (cytosol)
   Genes: tth:TT_C0815 or laj:A0128_11655 or lbl:LBL_1850

15. Glycerophosphodiester phosphodiesterase (Glycerophosphoethanolamine), EC 3.1.4.2, 3.1.4.46
   Glycerophosphoethanolamine + H2O → H+ + Glycerol-3-phosphate + Aminoethanol  (cytosol)
   Genes: sam:MW1663 or bcf:bcf_13095 or sau:SA0820 or saun:SAKOR_01042 or sam:MW0204

16. Sn-Glycero-3-Phosphocholine Glycerophosphohydrolase, EC 3.1.4.2, 3.1.4.46
   Glycerophosphocholine + H2O → H+ + Glycerol-3-phosphate + Choline  (cytosol)
   Genes: sam:MW1663 or bcf:bcf_13095 or sau:SA0820 or saun:SAKOR_01042 or sam:MW0204

Subsystem: Glycerophospholipid metabolism